Amaryllidacea alkaloids biosynthesis in an organism or community that the file does not name
Subsystem of metaCycRxns (SysBioChalmers/RAVEN), a genome-scale metabolic model of an organism or community that the file does not name. It holds 25 reactions.

reaction | equation | compartment | EC | gene rule | PMID
L-Tyrosine carboxy-lyase | H+ + L-Tyrosine -> CO2 + Tyramine | several | 4.1.1.25 | - | -
RXN-18120 | Protocatechualdehyde + Tyramine -> norcraugsodine + H+ + H2O | several | - | - | 27252378
RXN-18121 | norcraugsodine + NADPH + H+ -> Norbelladine + NADP | several | - | - | 27252378
RXN-18122 | Norbelladine + S-Adenosyl-L-methionine -> S-Adenosyl-homocysteine + 4'-O-Methylnorbelladine + H+ | several | 2.1.1.336 | - | -
RXN-18142 | 4'-O-Methylnorbelladine + O2 + Red-NADPH-Hemoprotein-Reductases -> (10bR,4aS)-noroxomaritidine + Flavin + 2 H2O | several | 1.14.19.50 | - | -
RXN-18138 | (10bR,4aS)-noroxomaritidine + NADPH + H+ -> (10bR,4aS)-oxomaritinamine + NADP | several | - | - | -
RXN-18129 | (10bR,4aS)-oxomaritinamine + A(H2) -> an oxidized electron carrier + maritinamine | several | - | - | -
RXN-18133 | (10bR,4aS)-noroxomaritidine + A(H2) -> an oxidized electron carrier + (-)-8-Demethylmaritidine | several | - | - | -
RXN-18136 | (-)-8-Demethylmaritidine + O2 + Red-NADPH-Hemoprotein-Reductases -> Vittatine + Flavin + 2 H2O | several | - | - | -
RXN-18140 | Vittatine + O2 + Red-NADPH-Hemoprotein-Reductases -> 11-hydroxyvittatine + Flavin + H2O | several | - | - | -
RXN-18141 | 11-hydroxyvittatine + S-Adenosyl-L-methionine -> S-Adenosyl-homocysteine + hemanthamine + H+ | several | - | - | -
RXN-18128 | 4'-O-Methylnorbelladine + O2 + Red-NADPH-Hemoprotein-Reductases -> noroxopluviine + Flavin + 2 H2O | several | - | - | 26941773
RXN-18135 | noroxopluviine + A(H2) -> an oxidized electron carrier + (1S,15R,16S)-4-methoxy-9-azatetracyclo[7.6.1.02,7.012,16]hexadeca-2,4,6,12-tetraene-5,15-diol | several | - | - | -
RXN-18153 | (1S,15R,16S)-4-methoxy-9-azatetracyclo[7.6.1.02,7.012,16]hexadeca-2,4,6,12-tetraene-5,15-diol + O2 + Red-NADPH-Hemoprotein-Reductases -> Caranine + Flavin + 2 H2O | several | - | - | -
RXN-18152 | Caranine + NADPH + O2 + H+ -> Lycorine + NADP + H2O | several | - | - | 6065044
RXN-18127 | 4'-O-Methylnorbelladine + O2 + Red-NADPH-Hemoprotein-Reductases -> (10bS,4aR)-noroxomaritidine + Flavin + 2 H2O | several | 1.14.19.50 | - | -
RXN-18137 | (10bS,4aR)-noroxomaritidine + A(H2) -> an oxidized electron carrier + (10bS, 4aR)-normaritidine | several | - | - | -
RXN-18134 | (10bS, 4aR)-normaritidine + O2 + Red-NADPH-Hemoprotein-Reductases -> Crinine + Flavin + 2 H2O | several | - | - | -
RXN-18126 | (10bS,4aR)-noroxomaritidine + NADPH + H+ -> (10bS,4aR)-oxomaritinamine + NADP | several | - | - | -
RXN-18132 | (10bS,4aR)-oxomaritinamine + A(H2) -> an oxidized electron carrier + elwesine | several | - | - | -
RXN-18123 | 4'-O-Methylnorbelladine + O2 + Red-NADPH-Hemoprotein-Reductases -> N-Demethylnarwedine + Flavin + 2 H2O | several | - | - | 25061748
RXN-18124 | N-Demethylnarwedine + A(H2) -> an oxidized electron carrier + Norgalanthamine | several | - | - | 25061748
rxn12087 | Norgalanthamine + S-Adenosyl-L-methionine -> S-Adenosyl-homocysteine + Galantamine + H+ | several | - | - | 25061748
RXN-8871 | 4-Coumarate + H2O -> p-Hydroxybenzaldehyde + Acetate | several | - | - | 12423881
RXN-8872 | p-Hydroxybenzaldehyde + O2 + Red-NADPH-Hemoprotein-Reductases -> Protocatechualdehyde + Flavin + H2O | several | 1.14.14.1 | - | 15118832